# Metabolic pathways - Phascolarctobacterium faecium (part 1 of 5)
KEGG pathway pfac01100
Organism: Phascolarctobacterium faecium (Prokaryotes > Bacteria > other Bacillota > Phascolarctobacterium)
Projected from a reference pathway through KEGG orthologs, so not all of it need apply to this organism.
Class: Pathway map

## Fatty acid biosynthesis, elongation (module M00083, complete in this genome)
1. Acetyl-[acyl-carrier protein] + Malonyl-[acyl-carrier protein] <=> Acetoacetyl-[acp]. Acetyl-[acyl-carrier protein] + Malonyl-[acyl-carrier protein] <=> Acetoacetyl-[acp] + CO2 + Acyl-carrier protein (R04355, EC 2.3.1.179). Catalysed by 3-oxoacyl-[acyl-carrier-protein] synthase II: fabF (PFJ30894_01270).
2. Acetoacetyl-[acp] <=> (3R)-3-Hydroxybutanoyl-[acyl-carrier protein]. (3R)-3-Hydroxybutanoyl-[acyl-carrier protein] + NADP+ <=> Acetoacetyl-[acp] + NADPH + H+ (R04533, EC 1.1.1.100). Catalysed by 3-oxoacyl-[acyl-carrier protein] reductase: fabG_1 (PFJ30894_00355), fabG_4 (PFJ30894_01267).
3. (3R)-3-Hydroxybutanoyl-[acyl-carrier protein] <=> But-2-enoyl-[acyl-carrier protein]. (3R)-3-Hydroxybutanoyl-[acyl-carrier protein] <=> But-2-enoyl-[acyl-carrier protein] + H2O (R04428, EC 4.2.1.59). Catalysed by 3-hydroxyacyl-[acyl-carrier-protein] dehydratase: fabZ (PFJ30894_00846).
4. But-2-enoyl-[acyl-carrier protein] <=> Butyryl-[acp]. Butyryl-[acp] + NAD+ <=> But-2-enoyl-[acyl-carrier protein] + NADH + H+ (R04429, EC 1.3.1.9). Catalysed by enoyl-[acyl-carrier protein] reductase II: PFJ30894_01353.
5. Butyryl-[acp] + Malonyl-[acyl-carrier protein] <=> 3-Oxohexanoyl-[acp]. Butyryl-[acp] + Malonyl-[acyl-carrier protein] <=> 3-Oxohexanoyl-[acp] + CO2 + Acyl-carrier protein (R04952, EC 2.3.1.179). Catalysed by 3-oxoacyl-[acyl-carrier-protein] synthase II: fabF.
6. 3-Oxohexanoyl-[acp] <=> (3R)-3-Hydroxyhexanoyl-[acyl-carrier protein]. (3R)-3-Hydroxyhexanoyl-[acyl-carrier protein] + NADP+ <=> 3-Oxohexanoyl-[acp] + NADPH + H+ (R04953, EC 1.1.1.100). Catalysed by 3-oxoacyl-[acyl-carrier protein] reductase: fabG_1, fabG_4.
7. (3R)-3-Hydroxyhexanoyl-[acyl-carrier protein] <=> trans-Hex-2-enoyl-[acp]. (3R)-3-Hydroxyhexanoyl-[acyl-carrier protein] <=> trans-Hex-2-enoyl-[acp] + H2O (R04954, EC 4.2.1.59). Catalysed by 3-hydroxyacyl-[acyl-carrier-protein] dehydratase: fabZ.
8. trans-Hex-2-enoyl-[acp] <=> Hexanoyl-[acp]. Hexanoyl-[acp] + NAD+ <=> trans-Hex-2-enoyl-[acp] + NADH + H+ (R04955, EC 1.3.1.9). Catalysed by enoyl-[acyl-carrier protein] reductase II: PFJ30894_01353.
9. Hexanoyl-[acp] + Malonyl-[acyl-carrier protein] <=> 3-Oxooctanoyl-[acp]. Hexanoyl-[acp] + Malonyl-[acyl-carrier protein] <=> 3-Oxooctanoyl-[acp] + CO2 + Acyl-carrier protein (R04957, EC 2.3.1.179). Catalysed by 3-oxoacyl-[acyl-carrier-protein] synthase II: fabF.
10. 3-Oxooctanoyl-[acp] <=> (3R)-3-Hydroxyoctanoyl-[acyl-carrier protein]. (3R)-3-Hydroxyoctanoyl-[acyl-carrier protein] + NADP+ <=> 3-Oxooctanoyl-[acp] + NADPH + H+ (R04536, EC 1.1.1.100). Catalysed by 3-oxoacyl-[acyl-carrier protein] reductase: fabG_1, fabG_4.
11. (3R)-3-Hydroxyoctanoyl-[acyl-carrier protein] <=> trans-Oct-2-enoyl-[acp]. (3R)-3-Hydroxyoctanoyl-[acyl-carrier protein] <=> trans-Oct-2-enoyl-[acp] + H2O (R04537, EC 4.2.1.59). Catalysed by 3-hydroxyacyl-[acyl-carrier-protein] dehydratase: fabZ.
12. trans-Oct-2-enoyl-[acp] <=> Octanoyl-[acp]. Octanoyl-[acp] + NAD+ <=> trans-Oct-2-enoyl-[acp] + NADH + H+ (R04958, EC 1.3.1.9). Catalysed by enoyl-[acyl-carrier protein] reductase II: PFJ30894_01353.
13. Octanoyl-[acp] + Malonyl-[acyl-carrier protein] <=> 3-Oxodecanoyl-[acp]. Octanoyl-[acp] + Malonyl-[acyl-carrier protein] <=> 3-Oxodecanoyl-[acp] + CO2 + Acyl-carrier protein (R04960, EC 2.3.1.179). Catalysed by 3-oxoacyl-[acyl-carrier-protein] synthase II: fabF.
14. 3-Oxodecanoyl-[acp] <=> (3R)-3-Hydroxydecanoyl-[acyl-carrier protein]. (3R)-3-Hydroxydecanoyl-[acyl-carrier protein] + NADP+ <=> 3-Oxodecanoyl-[acp] + NADPH (R04534, EC 1.1.1.100). Catalysed by 3-oxoacyl-[acyl-carrier protein] reductase: fabG_1, fabG_4.
15. (3R)-3-Hydroxydecanoyl-[acyl-carrier protein] <=> trans-Dec-2-enoyl-[acp]. (3R)-3-Hydroxydecanoyl-[acyl-carrier protein] <=> trans-Dec-2-enoyl-[acp] + H2O (R04535, EC 4.2.1.59). Catalysed by 3-hydroxyacyl-[acyl-carrier-protein] dehydratase: fabZ.
16. trans-Dec-2-enoyl-[acp] <=> Decanoyl-[acp]. Decanoyl-[acp] + NAD+ <=> trans-Dec-2-enoyl-[acp] + NADH + H+ (R04961, EC 1.3.1.9). Catalysed by enoyl-[acyl-carrier protein] reductase II: PFJ30894_01353.
17. Decanoyl-[acp] + Malonyl-[acyl-carrier protein] <=> 3-Oxododecanoyl-[acp]. Decanoyl-[acp] + Malonyl-[acyl-carrier protein] <=> 3-Oxododecanoyl-[acp] + CO2 + Acyl-carrier protein (R04963, EC 2.3.1.179). Catalysed by 3-oxoacyl-[acyl-carrier-protein] synthase II: fabF.
18. 3-Oxododecanoyl-[acp] <=> (3R)-3-Hydroxydodecanoyl-[acyl-carrier protein]. (3R)-3-Hydroxydodecanoyl-[acyl-carrier protein] + NADP+ <=> 3-Oxododecanoyl-[acp] + NADPH + H+ (R04964, EC 1.1.1.100). Catalysed by 3-oxoacyl-[acyl-carrier protein] reductase: fabG_1, fabG_4.
19. (3R)-3-Hydroxydodecanoyl-[acyl-carrier protein] <=> trans-Dodec-2-enoyl-[acp]. (3R)-3-Hydroxydodecanoyl-[acyl-carrier protein] <=> trans-Dodec-2-enoyl-[acp] + H2O (R04965, EC 4.2.1.59). Catalysed by 3-hydroxyacyl-[acyl-carrier-protein] dehydratase: fabZ.
20. trans-Dodec-2-enoyl-[acp] <=> Dodecanoyl-[acyl-carrier protein]. Dodecanoyl-[acyl-carrier protein] + NAD+ <=> trans-Dodec-2-enoyl-[acp] + NADH + H+ (R04724, EC 1.3.1.9). Catalysed by enoyl-[acyl-carrier protein] reductase II: PFJ30894_01353.
21. Dodecanoyl-[acyl-carrier protein] + Malonyl-[acyl-carrier protein] <=> 3-Oxotetradecanoyl-[acp]. Dodecanoyl-[acyl-carrier protein] + Malonyl-[acyl-carrier protein] <=> 3-Oxotetradecanoyl-[acp] + CO2 + Acyl-carrier protein (R04726, EC 2.3.1.179). Catalysed by 3-oxoacyl-[acyl-carrier-protein] synthase II: fabF.
22. 3-Oxotetradecanoyl-[acp] <=> (3R)-3-Hydroxytetradecanoyl-[acyl-carrier protein]. (3R)-3-Hydroxytetradecanoyl-[acyl-carrier protein] + NADP+ <=> 3-Oxotetradecanoyl-[acp] + NADPH + H+ (R04566, EC 1.1.1.100). Catalysed by 3-oxoacyl-[acyl-carrier protein] reductase: fabG_1, fabG_4.
23. (3R)-3-Hydroxytetradecanoyl-[acyl-carrier protein] <=> trans-Tetradec-2-enoyl-[acp]. (3R)-3-Hydroxytetradecanoyl-[acyl-carrier protein] <=> trans-Tetradec-2-enoyl-[acp] + H2O (R04568, EC 4.2.1.59). Catalysed by 3-hydroxyacyl-[acyl-carrier-protein] dehydratase: fabZ.
24. trans-Tetradec-2-enoyl-[acp] <=> Tetradecanoyl-[acp]. Tetradecanoyl-[acp] + NAD+ <=> trans-Tetradec-2-enoyl-[acp] + NADH + H+ (R04966, EC 1.3.1.9). Catalysed by enoyl-[acyl-carrier protein] reductase II: PFJ30894_01353.
25. Tetradecanoyl-[acp] + Malonyl-[acyl-carrier protein] <=> 3-Oxohexadecanoyl-[acp]. Tetradecanoyl-[acp] + Malonyl-[acyl-carrier protein] <=> 3-Oxohexadecanoyl-[acp] + CO2 + Acyl-carrier protein (R04968, EC 2.3.1.179). Catalysed by 3-oxoacyl-[acyl-carrier-protein] synthase II: fabF.
26. 3-Oxohexadecanoyl-[acp] <=> (3R)-3-Hydroxypalmitoyl-[acyl-carrier protein]. (3R)-3-Hydroxypalmitoyl-[acyl-carrier protein] + NADP+ <=> 3-Oxohexadecanoyl-[acp] + NADPH + H+ (R04543, EC 1.1.1.100). Catalysed by 3-oxoacyl-[acyl-carrier protein] reductase: fabG_1, fabG_4.
27. (3R)-3-Hydroxypalmitoyl-[acyl-carrier protein] <=> trans-Hexadec-2-enoyl-[acp]. (3R)-3-Hydroxypalmitoyl-[acyl-carrier protein] <=> trans-Hexadec-2-enoyl-[acp] + H2O (R04544, EC 4.2.1.59). Catalysed by 3-hydroxyacyl-[acyl-carrier-protein] dehydratase: fabZ.
28. trans-Hexadec-2-enoyl-[acp] <=> Hexadecanoyl-[acp]. Hexadecanoyl-[acp] + NAD+ <=> trans-Hexadec-2-enoyl-[acp] + NADH + H+ (R04969, EC 1.3.1.9). Catalysed by enoyl-[acyl-carrier protein] reductase II: PFJ30894_01353.

## Histidine biosynthesis, PRPP => histidine (module M00026, complete in this genome)
1. 5-Phospho-alpha-D-ribose 1-diphosphate <=> 1-(5-Phospho-D-ribosyl)-ATP. 1-(5-Phospho-D-ribosyl)-ATP + Diphosphate <=> ATP + 5-Phospho-alpha-D-ribose 1-diphosphate (R01071, EC 2.4.2.17). Catalysed by ATP phosphoribosyltransferase: hisG (PFJ30894_00664); ATP phosphoribosyltransferase regulatory subunit: hisZ (PFJ30894_00663).
2. 1-(5-Phospho-D-ribosyl)-ATP <=> Phosphoribosyl-AMP. 1-(5-Phospho-D-ribosyl)-ATP + H2O <=> Phosphoribosyl-AMP + Diphosphate (R04035, EC 3.6.1.31). Catalysed by phosphoribosyl-AMP cyclohydrolase / phosphoribosyl-ATP pyrophosphohydrolase: hisE (PFJ30894_00671).
3. Phosphoribosyl-AMP <=> 5-(5-Phospho-D-ribosylaminoformimino)-1-(5-phosphoribosyl)-imidazole-4-carboxamide. Phosphoribosyl-AMP + H2O <=> 5-(5-Phospho-D-ribosylaminoformimino)-1-(5-phosphoribosyl)-imidazole-4-carboxamide (R04037, EC 3.5.4.19). Catalysed by phosphoribosyl-AMP cyclohydrolase / phosphoribosyl-ATP pyrophosphohydrolase: hisE.
4. 5-(5-Phospho-D-ribosylaminoformimino)-1-(5-phosphoribosyl)-imidazole-4-carboxamide <=> N-(5'-Phospho-D-1'-ribulosylformimino)-5-amino-1-(5''-phospho-D-ribosyl)-4-imidazolecarboxamide (R04640, EC 5.3.1.16). Catalysed by phosphoribosylformimino-5-aminoimidazole carboxamide ribotide isomerase: hisA (PFJ30894_00669).
5. N-(5'-Phospho-D-1'-ribulosylformimino)-5-amino-1-(5''-phospho-D-ribosyl)-4-imidazolecarboxamide <=> D-erythro-1-(Imidazol-4-yl)glycerol 3-phosphate. N-(5'-Phospho-D-1'-ribulosylformimino)-5-amino-1-(5''-phospho-D-ribosyl)-4-imidazolecarboxamide + L-Glutamine <=> D-erythro-1-(Imidazol-4-yl)glycerol 3-phosphate + 1-(5'-Phosphoribosyl)-5-amino-4-imidazolecarboxamide + L-Glutamate (R04558, EC 4.3.2.10). Catalysed by imidazole glycerol-phosphate synthase subunit HisF: hisF (PFJ30894_00670); imidazole glycerol-phosphate synthase subunit HisH: hisH1 (PFJ30894_00668).
6. D-erythro-1-(Imidazol-4-yl)glycerol 3-phosphate <=> 3-(Imidazol-4-yl)-2-oxopropyl phosphate. D-erythro-1-(Imidazol-4-yl)glycerol 3-phosphate <=> 3-(Imidazol-4-yl)-2-oxopropyl phosphate + H2O (R03457, EC 4.2.1.19). Catalysed by imidazoleglycerol-phosphate dehydratase: hisB (PFJ30894_00667).
7. 3-(Imidazol-4-yl)-2-oxopropyl phosphate <=> L-Histidinol phosphate. L-Histidinol phosphate + 2-Oxoglutarate <=> 3-(Imidazol-4-yl)-2-oxopropyl phosphate + L-Glutamate (R03243, EC 2.6.1.9). Catalysed by histidinol-phosphate aminotransferase: hisC2 (PFJ30894_00666).
8. L-Histidinol phosphate <=> L-Histidinol. L-Histidinol phosphate + H2O <=> L-Histidinol + Orthophosphate (R03013, EC 3.1.3.15). Catalysed by histidinol-phosphatase (PHP family): hisK (PFJ30894_00478).
9. L-Histidinol <=> L-Histidinal. L-Histidinol + NAD+ <=> L-Histidinal + NADH + H+ (R03012, EC 1.1.1.23). Catalysed by histidinol dehydrogenase: hisD (PFJ30894_00665).
10. L-Histidinal <=> L-Histidine. L-Histidinal + H2O + NAD+ <=> L-Histidine + NADH + H+ (R01163, EC 1.1.1.23). Catalysed by histidinol dehydrogenase: hisD.

## Cobalamin biosynthesis, cobyrinate a,c-diamide => cobalamin (module M00122, complete in this genome)
1. Cob(II)yrinate a,c diamide <=> Adenosyl cobyrinate a,c diamide. 2 ATP + 2 Cob(II)yrinate a,c diamide + [Reduced NADPH---hemoprotein reductase] <=> 2 Triphosphate + 2 Adenosyl cobyrinate a,c diamide + [Oxidized NADPH---hemoprotein reductase] (R12184, EC 2.5.1.17). Catalysed by cob(I)alamin adenosyltransferase: yvqK (PFJ30894_01714); cob(I)alamin adenosyltransferase: btuR_1 (PFJ30894_01644), btuR_2 (PFJ30894_01749).
2. Adenosyl cobyrinate a,c diamide <=> Adenosyl cobyrinate hexaamide. Adenosyl cobyrinate a,c diamide + 4 L-Glutamine + 4 ATP + 4 H2O <=> Adenosyl cobyrinate hexaamide + 4 L-Glutamate + 4 Orthophosphate + 4 ADP (R05225, EC 6.3.5.10). Catalysed by adenosylcobyric acid synthase: cobQ (PFJ30894_01750).
3. Adenosyl cobyrinate hexaamide <=> Adenosyl cobinamide. ATP + Adenosyl cobyrinate hexaamide + (R)-1-Aminopropan-2-ol <=> ADP + Orthophosphate + Adenosyl cobinamide (R07302, EC 6.3.1.10). Catalysed by adenosylcobinamide-phosphate synthase: PFJ30894_01753.
4. Adenosyl cobinamide <=> Adenosyl cobinamide phosphate. Adenosyl cobinamide + ATP <=> Adenosyl cobinamide phosphate + ADP (R05221, EC 2.7.1.156). Catalysed by adenosylcobinamide kinase / adenosylcobinamide-phosphate guanylyltransferase: cobP (PFJ30894_01712). Alternatively: Adenosyl cobinamide + GTP <=> Adenosyl cobinamide phosphate + GDP (R06558, EC 2.7.1.156). Catalysed by adenosylcobinamide kinase / adenosylcobinamide-phosphate guanylyltransferase: cobP.
Alternative to steps 3-4: Adenosyl cobyrinate hexaamide <=> Adenosyl cobinamide phosphate. Adenosyl cobyrinate hexaamide + D-1-Aminopropan-2-ol O-phosphate + ATP <=> Adenosyl cobinamide phosphate + ADP + Orthophosphate (R06529, EC 6.3.1.10). Catalysed by adenosylcobinamide-phosphate synthase: PFJ30894_01753.
5. Adenosyl cobinamide phosphate <=> Adenosine-GDP-cobinamide. Adenosyl cobinamide phosphate + GTP <=> Adenosine-GDP-cobinamide + Diphosphate (R05222, EC 2.7.7.62). Catalysed by adenosylcobinamide kinase / adenosylcobinamide-phosphate guanylyltransferase: cobP.
6. New starting compound: Dimethylbenzimidazole <=> N1-(5-Phospho-alpha-D-ribosyl)-5,6-dimethylbenzimidazole. Nicotinate D-ribonucleotide + Dimethylbenzimidazole <=> Nicotinate + N1-(5-Phospho-alpha-D-ribosyl)-5,6-dimethylbenzimidazole + H+ (R04148, EC 2.4.2.21). Catalysed by nicotinate-nucleotide--dimethylbenzimidazole phosphoribosyltransferase: cobT_1 (PFJ30894_01709), cobT_2 (PFJ30894_01711).
7. N1-(5-Phospho-alpha-D-ribosyl)-5,6-dimethylbenzimidazole <=> alpha-Ribazole. N1-(5-Phospho-alpha-D-ribosyl)-5,6-dimethylbenzimidazole + H2O <=> alpha-Ribazole + Orthophosphate (R04594, EC 3.1.3.73). Catalysed by alpha-ribazole phosphatase: pspA (PFJ30894_01708).
8. Adenosine-GDP-cobinamide + alpha-Ribazole <=> Cobamide coenzyme. Cobamide coenzyme + GMP <=> Adenosine-GDP-cobinamide + alpha-Ribazole (R05223, EC 2.7.8.26). Catalysed by adenosylcobinamide-GDP ribazoletransferase: cobS (PFJ30894_01710).

## C5 isoprenoid biosynthesis, non-mevalonate pathway (module M00096, complete in this genome)
1. D-Glyceraldehyde 3-phosphate + Pyruvate <=> 1-Deoxy-D-xylulose 5-phosphate. Pyruvate + D-Glyceraldehyde 3-phosphate <=> 1-Deoxy-D-xylulose 5-phosphate + CO2 (R05636, EC 2.2.1.7). Catalysed by 1-deoxy-D-xylulose-5-phosphate synthase: dxs_1 (PFJ30894_01476).
2. 1-Deoxy-D-xylulose 5-phosphate <=> 2-C-Methyl-D-erythritol 4-phosphate. 2-C-Methyl-D-erythritol 4-phosphate + NADP+ <=> 1-Deoxy-D-xylulose 5-phosphate + NADPH + H+ (R05688, EC 1.1.1.267). Catalysed by 1-deoxy-D-xylulose-5-phosphate reductoisomerase: dxr (PFJ30894_01558).
3. 2-C-Methyl-D-erythritol 4-phosphate <=> 4-(Cytidine 5'-diphospho)-2-C-methyl-D-erythritol. 2-C-Methyl-D-erythritol 4-phosphate + CTP <=> 4-(Cytidine 5'-diphospho)-2-C-methyl-D-erythritol + Diphosphate (R05633, EC 2.7.7.60). Catalysed by 2-C-methyl-D-erythritol 4-phosphate cytidylyltransferase: ispD (PFJ30894_01028).
4. 4-(Cytidine 5'-diphospho)-2-C-methyl-D-erythritol <=> 2-Phospho-4-(cytidine 5'-diphospho)-2-C-methyl-D-erythritol. 4-(Cytidine 5'-diphospho)-2-C-methyl-D-erythritol + ATP <=> 2-Phospho-4-(cytidine 5'-diphospho)-2-C-methyl-D-erythritol + ADP (R05634, EC 2.7.1.148). Catalysed by 4-diphosphocytidyl-2-C-methyl-D-erythritol kinase: ispE (PFJ30894_00794).
5. 2-Phospho-4-(cytidine 5'-diphospho)-2-C-methyl-D-erythritol <=> 2-C-Methyl-D-erythritol 2,4-cyclodiphosphate. 2-Phospho-4-(cytidine 5'-diphospho)-2-C-methyl-D-erythritol <=> 2-C-Methyl-D-erythritol 2,4-cyclodiphosphate + CMP (R05637, EC 4.6.1.12). Catalysed by 2-C-methyl-D-erythritol 2,4-cyclodiphosphate synthase: ispF (PFJ30894_01029).
6. 2-C-Methyl-D-erythritol 2,4-cyclodiphosphate <=> 1-Hydroxy-2-methyl-2-butenyl 4-diphosphate. 2-C-Methyl-D-erythritol 2,4-cyclodiphosphate + 2 Reduced ferredoxin <=> 1-Hydroxy-2-methyl-2-butenyl 4-diphosphate + H2O + 2 Oxidized ferredoxin (R08689, EC 1.17.7.1). Catalysed by (E)-4-hydroxy-3-methylbut-2-enyl-diphosphate synthase: ispG (PFJ30894_01560). Alternatively: 1-Hydroxy-2-methyl-2-butenyl 4-diphosphate + H2O + Oxidized flavodoxin <=> 2-C-Methyl-D-erythritol 2,4-cyclodiphosphate + Reduced flavodoxin (R10859, EC 1.17.7.3). Catalysed by (E)-4-hydroxy-3-methylbut-2-enyl-diphosphate synthase: ispG.
7. 1-Hydroxy-2-methyl-2-butenyl 4-diphosphate <=> Isopentenyl diphosphate. 1-Hydroxy-2-methyl-2-butenyl 4-diphosphate + 2 Reduced ferredoxin + 2 H+ <=> Isopentenyl diphosphate + 2 Oxidized ferredoxin + H2O (R05884, EC 1.17.7.4). Catalysed by 4-hydroxy-3-methylbut-2-en-1-yl diphosphate reductase: ispH (PFJ30894_01641).
8. Isopentenyl diphosphate <=> Dimethylallyl diphosphate (R01123, EC 5.3.3.2). Catalysed by isopentenyl-diphosphate Delta-isomerase: fni (PFJ30894_01642).

## Lysine biosynthesis, DAP aminotransferase pathway, aspartate => lysine (module M00527, complete in this genome)
1. L-Aspartate <=> 4-Phospho-L-aspartate. ATP + L-Aspartate <=> ADP + 4-Phospho-L-aspartate (R00480, EC 2.7.2.4). Catalysed by aspartate kinase: lysC_1 (PFJ30894_01692), lysC_2 (PFJ30894_01840).
2. 4-Phospho-L-aspartate <=> L-Aspartate 4-semialdehyde. L-Aspartate 4-semialdehyde + Orthophosphate + NADP+ <=> 4-Phospho-L-aspartate + NADPH + H+ (R02291, EC 1.2.1.11). Catalysed by aspartate-semialdehyde dehydrogenase: asd (PFJ30894_01693).
3. L-Aspartate 4-semialdehyde <=> (2S,4S)-4-Hydroxy-2,3,4,5-tetrahydrodipicolinate. L-Aspartate 4-semialdehyde + Pyruvate <=> (2S,4S)-4-Hydroxy-2,3,4,5-tetrahydrodipicolinate + H2O (R10147, EC 4.3.3.7). Catalysed by 4-hydroxy-tetrahydrodipicolinate synthase: dapA (PFJ30894_01691).
4. (2S,4S)-4-Hydroxy-2,3,4,5-tetrahydrodipicolinate <=> 2,3,4,5-Tetrahydrodipicolinate. 2,3,4,5-Tetrahydrodipicolinate + NAD+ + H2O <=> (2S,4S)-4-Hydroxy-2,3,4,5-tetrahydrodipicolinate + NADH + H+ (R04198, EC 1.17.1.8). Catalysed by 4-hydroxy-tetrahydrodipicolinate reductase: dapB (PFJ30894_01694). Alternatively: 2,3,4,5-Tetrahydrodipicolinate + NADP+ + H2O <=> (2S,4S)-4-Hydroxy-2,3,4,5-tetrahydrodipicolinate + NADPH + H+ (R04199, EC 1.17.1.8). Catalysed by 4-hydroxy-tetrahydrodipicolinate reductase: dapB.
5. 2,3,4,5-Tetrahydrodipicolinate <=> LL-2,6-Diaminoheptanedioate. LL-2,6-Diaminoheptanedioate + 2-Oxoglutarate <=> 2,3,4,5-Tetrahydrodipicolinate + L-Glutamate + H2O (R07613, EC 2.6.1.83). Catalysed by LL-diaminopimelate aminotransferase: dapL (PFJ30894_02357).
6. LL-2,6-Diaminoheptanedioate <=> meso-2,6-Diaminoheptanedioate (R02735, EC 5.1.1.7). Catalysed by diaminopimelate epimerase: dapF (PFJ30894_02358).
7. meso-2,6-Diaminoheptanedioate <=> L-Lysine. meso-2,6-Diaminoheptanedioate <=> L-Lysine + CO2 (R00451, EC 4.1.1.20). Catalysed by diaminopimelate decarboxylase: lysA (PFJ30894_00551).

## UDP-MurNAc biosynthesis, Fru-6P => UDP-MurNAc (module M00995, complete in this genome)
1. D-Fructose 6-phosphate <=> D-Glucosamine 6-phosphate. L-Glutamine + D-Fructose 6-phosphate <=> L-Glutamate + D-Glucosamine 6-phosphate (R00768, EC 2.6.1.16). Catalysed by glutamine---fructose-6-phosphate transaminase (isomerizing): glmS (PFJ30894_02115).
2. D-Glucosamine 6-phosphate <=> alpha-D-Glucosamine 1-phosphate. alpha-D-Glucosamine 1-phosphate <=> D-Glucosamine 6-phosphate (R02060, EC 5.4.2.10). Catalysed by phosphoglucosamine mutase: glmM (PFJ30894_02116).
3. alpha-D-Glucosamine 1-phosphate <=> N-Acetyl-alpha-D-glucosamine 1-phosphate. Acetyl-CoA + alpha-D-Glucosamine 1-phosphate <=> CoA + N-Acetyl-alpha-D-glucosamine 1-phosphate (R05332, EC 2.3.1.157). Catalysed by bifunctional UDP-N-acetylglucosamine pyrophosphorylase / glucosamine-1-phosphate N-acetyltransferase: glmU (PFJ30894_00799).
4. N-Acetyl-alpha-D-glucosamine 1-phosphate <=> UDP-N-acetyl-alpha-D-glucosamine. UTP + N-Acetyl-alpha-D-glucosamine 1-phosphate <=> Diphosphate + UDP-N-acetyl-alpha-D-glucosamine (R00416, EC 2.7.7.23). Catalysed by bifunctional UDP-N-acetylglucosamine pyrophosphorylase / glucosamine-1-phosphate N-acetyltransferase: glmU.
5. UDP-N-acetyl-alpha-D-glucosamine <=> UDP-N-acetyl-3-(1-carboxyvinyl)-D-glucosamine. Phosphoenolpyruvate + UDP-N-acetyl-alpha-D-glucosamine <=> UDP-N-acetyl-3-(1-carboxyvinyl)-D-glucosamine + Orthophosphate (R00660, EC 2.5.1.7). Catalysed by UDP-N-acetylglucosamine 1-carboxyvinyltransferase: murAA (PFJ30894_00826).
6. UDP-N-acetyl-3-(1-carboxyvinyl)-D-glucosamine <=> UDP-N-acetylmuramate. UDP-N-acetylmuramate + NAD+ <=> UDP-N-acetyl-3-(1-carboxyvinyl)-D-glucosamine + NADH + H+ (R03191, EC 1.3.1.98). Catalysed by UDP-N-acetylmuramate dehydrogenase: murB (PFJ30894_02011). Alternatively: UDP-N-acetylmuramate + NADP+ <=> UDP-N-acetyl-3-(1-carboxyvinyl)-D-glucosamine + NADPH + H+ (R03192, EC 1.3.1.98). Catalysed by UDP-N-acetylmuramate dehydrogenase: murB.

## Tryptophan biosynthesis, chorismate => tryptophan (module M00023, complete in this genome)
1. Chorismate <=> Anthranilate. Chorismate + Ammonia <=> Anthranilate + Pyruvate + H2O (R00985, EC 4.1.3.27). Catalysed by anthranilate synthase component I: trpE (PFJ30894_02031); anthranilate synthase component II: pabA (PFJ30894_02030). Alternatively: Chorismate + L-Glutamine <=> Anthranilate + Pyruvate + L-Glutamate (R00986, EC 4.1.3.27). Catalysed by anthranilate synthase component I: trpE; anthranilate synthase component II: pabA.
2. Anthranilate <=> N-(5-Phospho-D-ribosyl)anthranilate. N-(5-Phospho-D-ribosyl)anthranilate + Diphosphate <=> Anthranilate + 5-Phospho-alpha-D-ribose 1-diphosphate (R01073, EC 2.4.2.18). Catalysed by anthranilate phosphoribosyltransferase: trpD (PFJ30894_02029).
3. N-(5-Phospho-D-ribosyl)anthranilate <=> 1-(2-Carboxyphenylamino)-1-deoxy-D-ribulose 5-phosphate (R03509, EC 5.3.1.24). Catalysed by phosphoribosylanthranilate isomerase: trpF (PFJ30894_02027).
4. 1-(2-Carboxyphenylamino)-1-deoxy-D-ribulose 5-phosphate <=> Indoleglycerol phosphate. 1-(2-Carboxyphenylamino)-1-deoxy-D-ribulose 5-phosphate <=> Indoleglycerol phosphate + CO2 + H2O (R03508, EC 4.1.1.48). Catalysed by indole-3-glycerol phosphate synthase: trpC (PFJ30894_02028).
5. Indoleglycerol phosphate <=> L-Tryptophan. L-Serine + Indoleglycerol phosphate <=> L-Tryptophan + D-Glyceraldehyde 3-phosphate + H2O (R02722, EC 4.2.1.20). Catalysed by tryptophan synthase alpha chain: trpA (PFJ30894_02025); tryptophan synthase beta chain: trpB_2 (PFJ30894_02026); tryptophan synthase beta chain: trpB_1 (PFJ30894_00016).

## Glycolysis, core module involving three-carbon compounds (module M00002, complete in this genome)
1. Glycerone phosphate <=> D-Glyceraldehyde 3-phosphate. D-Glyceraldehyde 3-phosphate <=> Glycerone phosphate (R01015, EC 5.3.1.1). Catalysed by triosephosphate isomerase (TIM): pgk_tpi (PFJ30894_01996).
2. D-Glyceraldehyde 3-phosphate <=> 3-Phospho-D-glyceroyl phosphate. D-Glyceraldehyde 3-phosphate + Orthophosphate + NAD+ <=> 3-Phospho-D-glyceroyl phosphate + NADH + H+ (R01061, EC 1.2.1.12). Catalysed by glyceraldehyde 3-phosphate dehydrogenase (phosphorylating): gap (PFJ30894_01997).
3. 3-Phospho-D-glyceroyl phosphate <=> 3-Phospho-D-glycerate. ATP + 3-Phospho-D-glycerate <=> ADP + 3-Phospho-D-glyceroyl phosphate (R01512, EC 2.7.2.3). Catalysed by phosphoglycerate kinase: pgk_tpi.
4. 3-Phospho-D-glycerate <=> 2-Phospho-D-glycerate. 2-Phospho-D-glycerate <=> 3-Phospho-D-glycerate (R01518, EC 5.4.2.12). Catalysed by 2,3-bisphosphoglycerate-independent phosphoglycerate mutase: gpmI (PFJ30894_01995); 2,3-bisphosphoglycerate-independent phosphoglycerate mutase: PFJ30894_01751.
5. 2-Phospho-D-glycerate <=> Phosphoenolpyruvate. 2-Phospho-D-glycerate <=> Phosphoenolpyruvate + H2O (R00658, EC 4.2.1.11). Catalysed by enolase 1/2/3: eno (PFJ30894_01994).
6. Phosphoenolpyruvate <=> Pyruvate. ATP + Pyruvate <=> ADP + Phosphoenolpyruvate (R00200, EC 2.7.1.40). Catalysed by pyruvate kinase: pyk (PFJ30894_01374).

## Threonine biosynthesis, aspartate => homoserine => threonine (module M00018, complete in this genome)
1. L-Aspartate <=> 4-Phospho-L-aspartate. Reaction R00480 (lysC_1, lysC_2), as in step 1 of module M00527.
2. 4-Phospho-L-aspartate <=> L-Aspartate 4-semialdehyde. Reaction R02291 (asd), as in step 2 of module M00527.
3. L-Aspartate 4-semialdehyde <=> L-Homoserine. L-Homoserine + NAD+ <=> L-Aspartate 4-semialdehyde + NADH + H+ (R01773, EC 1.1.1.3). Catalysed by homoserine dehydrogenase: hom (PFJ30894_01648). Alternatively: L-Homoserine + NADP+ <=> L-Aspartate 4-semialdehyde + NADPH + H+ (R01775, EC 1.1.1.3). Catalysed by homoserine dehydrogenase: hom.
4. L-Homoserine <=> O-Phospho-L-homoserine. ATP + L-Homoserine <=> ADP + O-Phospho-L-homoserine (R01771, EC 2.7.1.39). Catalysed by homoserine kinase: thrB (PFJ30894_01649).
5. O-Phospho-L-homoserine <=> L-Threonine. O-Phospho-L-homoserine + H2O <=> L-Threonine + Orthophosphate (R01466, EC 4.2.3.1). Catalysed by threonine synthase: thrC (PFJ30894_01822).

## Ornithine biosynthesis, glutamate => ornithine (module M00028, complete in this genome)
1. L-Glutamate <=> N-Acetyl-L-glutamate. Acetyl-CoA + L-Glutamate <=> CoA + N-Acetyl-L-glutamate (R00259, EC 2.3.1.1). Catalysed by amino-acid N-acetyltransferase: argA (PFJ30894_01180); glutamate N-acetyltransferase / amino-acid N-acetyltransferase: argJ (PFJ30894_02125).
2. N-Acetyl-L-glutamate <=> N-Acetyl-L-glutamate 5-phosphate. ATP + N-Acetyl-L-glutamate <=> ADP + N-Acetyl-L-glutamate 5-phosphate (R02649, EC 2.7.2.8). Catalysed by acetylglutamate kinase: argB (PFJ30894_02124).
3. N-Acetyl-L-glutamate 5-phosphate <=> N-Acetyl-L-glutamate 5-semialdehyde. N-Acetyl-L-glutamate 5-semialdehyde + Orthophosphate + NADP+ <=> N-Acetyl-L-glutamate 5-phosphate + NADPH + H+ (R03443, EC 1.2.1.38). Catalysed by N-acetyl-gamma-glutamyl-phosphate reductase: argC (PFJ30894_02126).
4. N-Acetyl-L-glutamate 5-semialdehyde <=> N-Acetylornithine. N-Acetylornithine + 2-Oxoglutarate <=> N-Acetyl-L-glutamate 5-semialdehyde + L-Glutamate (R02283, EC 2.6.1.11). Catalysed by acetylornithine/N-succinyldiaminopimelate aminotransferase: argD (PFJ30894_02123).
5. N-Acetylornithine <=> L-Ornithine. N-Acetylornithine + L-Glutamate <=> L-Ornithine + N-Acetyl-L-glutamate (R02282, EC 2.3.1.35). Catalysed by glutamate N-acetyltransferase / amino-acid N-acetyltransferase: argJ.

## Guanine ribonucleotide biosynthesis, IMP => GDP,GTP (module M00050, complete in this genome)
1. IMP <=> Xanthosine 5'-phosphate. IMP + NAD+ + H2O <=> Xanthosine 5'-phosphate + NADH + H+ (R01130, EC 1.1.1.205). Catalysed by IMP dehydrogenase: guaB_2 (PFJ30894_01061), guaB_3 (PFJ30894_01631).
2. Xanthosine 5'-phosphate <=> GMP. ATP + Xanthosine 5'-phosphate + Ammonia <=> AMP + Diphosphate + GMP (R01230, EC 6.3.5.2). Catalysed by GMP synthase (glutamine-hydrolysing): guaA_1 (PFJ30894_00509), guaA_2 (PFJ30894_02257). Alternatively: ATP + Xanthosine 5'-phosphate + L-Glutamine + H2O <=> AMP + Diphosphate + GMP + L-Glutamate (R01231, EC 6.3.5.2). Catalysed by GMP synthase (glutamine-hydrolysing): guaA_1, guaA_2.
3. GMP <=> GDP. ATP + GMP <=> ADP + GDP (R00332, EC 2.7.4.8). Catalysed by guanylate kinase: gmk (PFJ30894_01582).
4. GDP <=> GTP. ATP + GDP <=> ADP + GTP (R00330, EC 2.7.4.6). Catalysed by nucleoside-diphosphate kinase: ndk (PFJ30894_01715).

## Pyrimidine ribonucleotide biosynthesis, UMP => UDP/UTP,CDP/CTP (module M00052, complete in this genome)
1. UMP <=> UDP. ATP + UMP <=> ADP + UDP (R00158, EC 2.7.4.22). Catalysed by uridylate kinase: pyrH (PFJ30894_01552).
2. UDP <=> UTP. ATP + UDP <=> ADP + UTP (R00156, EC 2.7.4.6). Catalysed by nucleoside-diphosphate kinase: ndk.
3. UTP <=> CTP. ATP + UTP + Ammonia <=> ADP + Orthophosphate + CTP (R00571, EC 6.3.4.2). Catalysed by CTP synthase: pyrG (PFJ30894_00004). Alternatively: ATP + UTP + L-Glutamine + H2O <=> ADP + Orthophosphate + CTP + L-Glutamate (R00573, EC 6.3.4.2). Catalysed by CTP synthase: pyrG.
4. CTP <=> CDP. ATP + CDP <=> ADP + CTP (R00570, EC 2.7.4.6). Catalysed by nucleoside-diphosphate kinase: ndk.

## ADP-LDmanHep biosynthesis, sedoheptulose-7P => ADP-LDmanHep (module M00064, complete in this genome)
1. Sedoheptulose 7-phosphate <=> D-glycero-beta-D-manno-Heptose 7-phosphate (R05645, EC 5.3.1.28). Catalysed by D-sedoheptulose 7-phosphate isomerase: gmhA (PFJ30894_00060).
2. D-glycero-beta-D-manno-Heptose 7-phosphate <=> D-glycero-beta-D-manno-Heptose 1,7-bisphosphate. ATP + D-glycero-beta-D-manno-Heptose 7-phosphate <=> ADP + D-glycero-beta-D-manno-Heptose 1,7-bisphosphate (R05646, EC 2.7.1.167). Catalysed by D-beta-D-heptose 7-phosphate kinase / D-beta-D-heptose 1-phosphate adenosyltransferase: hldE (PFJ30894_00059).
3. D-glycero-beta-D-manno-Heptose 1,7-bisphosphate <=> D-glycero-beta-D-manno-Heptose 1-phosphate. D-glycero-beta-D-manno-Heptose 1,7-bisphosphate + H2O <=> D-glycero-beta-D-manno-Heptose 1-phosphate + Orthophosphate (R05647, EC 3.1.3.82). Catalysed by D-glycero-D-manno-heptose 1,7-bisphosphate phosphatase: gmhB (PFJ30894_00057).
4. D-glycero-beta-D-manno-Heptose 1-phosphate <=> ADP-D-glycero-beta-D-manno-heptose. ATP + D-glycero-beta-D-manno-Heptose 1-phosphate <=> Diphosphate + ADP-D-glycero-beta-D-manno-heptose (R05644, EC 2.7.7.70). Catalysed by D-beta-D-heptose 7-phosphate kinase / D-beta-D-heptose 1-phosphate adenosyltransferase: hldE.
5. ADP-D-glycero-beta-D-manno-heptose <=> ADP-L-glycero-beta-D-manno-heptose (R05176, EC 5.1.3.20). Catalysed by ADP-L-glycero-D-manno-heptose 6-epimerase: hldD (PFJ30894_00058).

## Pentose phosphate pathway, non-oxidative phase, fructose-6P => ribose-5P (module M00007, complete in this genome)
1. D-Fructose 6-phosphate + D-Glyceraldehyde 3-phosphate <=> D-Erythrose 4-phosphate + D-Xylulose 5-phosphate (R01067, EC 2.2.1.1). Catalysed by transketolase: tkt_1 (PFJ30894_01487), tkt_2 (PFJ30894_01734), dxs_2 (PFJ30894_01735).
2. D-Erythrose 4-phosphate + D-Fructose 6-phosphate <=> Sedoheptulose 7-phosphate + D-Glyceraldehyde 3-phosphate. Sedoheptulose 7-phosphate + D-Glyceraldehyde 3-phosphate <=> D-Erythrose 4-phosphate + D-Fructose 6-phosphate (R08575, EC 2.2.1.2). Catalysed by transaldolase: tal (PFJ30894_02069).
3. Sedoheptulose 7-phosphate + D-Glyceraldehyde 3-phosphate <=> D-Ribose 5-phosphate + D-Xylulose 5-phosphate (R01641, EC 2.2.1.1). Catalysed by transketolase: tkt_1, tkt_2, dxs_2.
4. D-Xylulose 5-phosphate <=> D-Ribulose 5-phosphate. D-Ribulose 5-phosphate <=> D-Xylulose 5-phosphate (R01529, EC 5.1.3.1). Catalysed by ribulose-phosphate 3-epimerase: rpe (PFJ30894_01595).
5. D-Ribulose 5-phosphate <=> D-Ribose 5-phosphate. D-Ribose 5-phosphate <=> D-Ribulose 5-phosphate (R01056, EC 5.3.1.6). Catalysed by ribose 5-phosphate isomerase B: rpiB (PFJ30894_00809).

## Coenzyme A biosynthesis, pantothenate => CoA (module M00120, complete in this genome)
1. Pantothenate <=> D-4'-Phosphopantothenate. ATP + Pantothenate <=> ADP + D-4'-Phosphopantothenate (R03018, EC 2.7.1.33). Catalysed by type III pantothenate kinase: coaX (PFJ30894_02367).
